# De Novo Triacylglycerol Biosynthesis TG(22:0/a-17:0/15:0) (SMP0036396, PW037298)

Organism: Homo sapiens
Category: Metabolic

## Description
A triglyceride (TG, triacylglycerol, TAG, or triacylglyceride) is an ester derived from glycerol and three fatty acids. Triglycerides are the main constituents of body fat in humans and other animals, as well as vegetable fat. They are also present in the blood to enable the bidirectional transference of adipose fat and blood glucose from the liver, and are a major component of human skin oils. (Wikipedia) De novo biosynthesis of triglycerides is also known as the phosphatidic acid pathway, and it is mainly associated with the liver and adipose tissue. All membrane-localized enzymes are coloured dark green in the image. First, dihydroxyacetone phosphate (or glycerone phosphate) from glycolysis is used by the cytosolic enzyme glycerol-3-phosphate dehydrogenase [NAD(+)] to synthesize sn-glycerol 3-phosphate. Second, the mitochondrial outer membrane enzyme glycerol-3-phosphate acyltransferase esterifies an acyl-group to the sn-1 position of sn-glycerol 3-phosphate to form 1-acyl-sn-glycerol 3-phosphate (lysophosphatidic acid or LPA). The next three steps are localized to the endoplasmic reticulum membrane. The enzyme 1-acyl-sn-glycerol-3-phosphate acyltransferase converts LPA into phosphatidic acid (1,2-diacyl-sn-glycerol 3-phosphate) by esterifying an acyl-group to the sn-2 position of the glycerol backbone. Next, magnesium-dependent phosphatidate phosphatase catalyzes the conversion of phosphatidic acid into diacylglycerol. Last, the enzyme diacylglycerol O-acyltransferase synthesizes triacylglycerol from diacylglycerol and a fatty acyl-CoA.

## Proteins
Glycerol-3-phosphate acyltransferase 1, mitochondrial (GPAM, Q9HCL2); Glycerol-3-phosphate dehydrogenase [NAD(+)], cytoplasmic (GPD1, P21695); 1-acyl-sn-glycerol-3-phosphate acyltransferase alpha (AGPAT1, Q99943); Diacylglycerol O-acyltransferase 1 (DGAT1, O75907); Phosphatidate phosphatase LPIN1 (LPIN1, Q14693)

## Metabolites
Anteisoheptadecanoyl-CoA; Coenzyme A; DG(22:0/a-17:0/0:0); Dihydroxyacetone phosphate; Docosanoyl-CoA; Glycerol 3-phosphate; Hydrogen Ion; LPA(22:0/0:0); NAD; NADH; PA(22:0/a-17:0); Pentadecanoyl-CoA; Phosphate; TG(22:0/a-17:0/15:0); Water

## Reactions and transport
1. NADH + Dihydroxyacetone phosphate + Hydrogen Ion => NAD + Glycerol 3-phosphate; enzyme: Glycerol-3-phosphate dehydrogenase [NAD(+)], cytoplasmic (GPD1)
2. Docosanoyl-CoA + Glycerol 3-phosphate => Coenzyme A + LPA(22:0/0:0); enzyme: Glycerol-3-phosphate acyltransferase 1, mitochondrial (GPAM)
3. Anteisoheptadecanoyl-CoA + LPA(22:0/0:0) => Coenzyme A + PA(22:0/a-17:0); enzyme: 1-acyl-sn-glycerol-3-phosphate acyltransferase alpha (AGPAT1)
4. Water + PA(22:0/a-17:0) => DG(22:0/a-17:0/0:0) + Phosphate; enzyme: Phosphatidate phosphatase LPIN1 (LPIN1)
5. Pentadecanoyl-CoA + DG(22:0/a-17:0/0:0) => Coenzyme A + TG(22:0/a-17:0/15:0); enzyme: Diacylglycerol O-acyltransferase 1 (DGAT1)

## Linked pathways
Glycolysis via Dihydroxyacetone phosphate

## References
PMID 18238778, PMID 21873652, PMID 16214399, PMID 8944226, PMID 24549054, PMID 7772607, PMID 14702039, PMID 17974005